Fatty acid activation (endoplasmic reticular) in Homo sapiens (part 2 of 4)
Subsystem of ecModel (SysBioChalmers/EnzymeConstrained_humanModels), a genome-scale metabolic model of Homo sapiens. It holds 547 reactions and 5 genes.

142. (reversible) (No4)
   0.0095785 prot_O95573 [extracellular] + pmet_HMR_2957_REV [endoplasmic reticulum] -> AMP [endoplasmic reticulum] + PPi [endoplasmic reticulum] + stearoyl-CoA [endoplasmic reticulum]
   Genes: ACSL3

143. (reversible) (No5)
   0.0095785 prot_P33121 [extracellular] + pmet_HMR_2957_REV [endoplasmic reticulum] -> AMP [endoplasmic reticulum] + PPi [endoplasmic reticulum] + stearoyl-CoA [endoplasmic reticulum]
   Genes: ACSL1

144. (No2)
   0.00023148 prot_Q96GR2 [extracellular] + pmet_HMR_2957 [endoplasmic reticulum] -> ATP [endoplasmic reticulum] + CoA [endoplasmic reticulum] + stearate [endoplasmic reticulum]
   Genes: ACSBG1

145. (No3)
   0.01462 prot_P49753 [extracellular] + pmet_HMR_2957 [endoplasmic reticulum] -> ATP [endoplasmic reticulum] + CoA [endoplasmic reticulum] + stearate [endoplasmic reticulum]
   Genes: ACOT2

146. (No4)
   0.00023148 prot_O95573 [extracellular] + pmet_HMR_2957 [endoplasmic reticulum] -> ATP [endoplasmic reticulum] + CoA [endoplasmic reticulum] + stearate [endoplasmic reticulum]
   Genes: ACSL3

147. (No5)
   0.00023148 prot_P33121 [extracellular] + pmet_HMR_2957 [endoplasmic reticulum] -> ATP [endoplasmic reticulum] + CoA [endoplasmic reticulum] + stearate [endoplasmic reticulum]
   Genes: ACSL1

148. (arm)
   (9E)-octadecenoyl-CoA + AMP + PPi -> pmet_HMR_2961  (endoplasmic reticulum)
   Genes: ACSL4 or ACSBG1 or ACSL3 or ACSL1

149. (No1)
   0.00023148 prot_O60488 [extracellular] + pmet_HMR_2961 [endoplasmic reticulum] -> ATP [endoplasmic reticulum] + CoA [endoplasmic reticulum] + elaidate [endoplasmic reticulum]
   Genes: ACSL4

150. (reversible) (arm)
   ATP + CoA + elaidate -> pmet_HMR_2961_REV  (endoplasmic reticulum)
   Genes: ACSL4 or ACSBG1 or ACSL3 or ACSL1

151. (reversible) (No1)
   0.0095785 prot_O60488 [extracellular] + pmet_HMR_2961_REV [endoplasmic reticulum] -> (9E)-octadecenoyl-CoA [endoplasmic reticulum] + AMP [endoplasmic reticulum] + PPi [endoplasmic reticulum]
   Genes: ACSL4

152. (reversible) (No2)
   0.0095785 prot_Q96GR2 [extracellular] + pmet_HMR_2961_REV [endoplasmic reticulum] -> (9E)-octadecenoyl-CoA [endoplasmic reticulum] + AMP [endoplasmic reticulum] + PPi [endoplasmic reticulum]
   Genes: ACSBG1

153. (reversible) (No3)
   0.0095785 prot_O95573 [extracellular] + pmet_HMR_2961_REV [endoplasmic reticulum] -> (9E)-octadecenoyl-CoA [endoplasmic reticulum] + AMP [endoplasmic reticulum] + PPi [endoplasmic reticulum]
   Genes: ACSL3

154. (reversible) (No4)
   0.0095785 prot_P33121 [extracellular] + pmet_HMR_2961_REV [endoplasmic reticulum] -> (9E)-octadecenoyl-CoA [endoplasmic reticulum] + AMP [endoplasmic reticulum] + PPi [endoplasmic reticulum]
   Genes: ACSL1

155. (No2)
   0.00023148 prot_Q96GR2 [extracellular] + pmet_HMR_2961 [endoplasmic reticulum] -> ATP [endoplasmic reticulum] + CoA [endoplasmic reticulum] + elaidate [endoplasmic reticulum]
   Genes: ACSBG1

156. (No3)
   0.00023148 prot_O95573 [extracellular] + pmet_HMR_2961 [endoplasmic reticulum] -> ATP [endoplasmic reticulum] + CoA [endoplasmic reticulum] + elaidate [endoplasmic reticulum]
   Genes: ACSL3

157. (No4)
   0.00023148 prot_P33121 [extracellular] + pmet_HMR_2961 [endoplasmic reticulum] -> ATP [endoplasmic reticulum] + CoA [endoplasmic reticulum] + elaidate [endoplasmic reticulum]
   Genes: ACSL1

158. (arm)
   (13Z)-octadecenoic acid + ATP + CoA -> pmet_HMR_2962  (endoplasmic reticulum)
   Genes: ACSL4 or ACSBG1 or ACSL3 or ACSL1

159. (No1)
   0.0095785 prot_O60488 [extracellular] + pmet_HMR_2962 [endoplasmic reticulum] -> (13Z)-octadecenoyl-CoA [endoplasmic reticulum] + AMP [endoplasmic reticulum] + PPi [endoplasmic reticulum]
   Genes: ACSL4

160. (reversible) (arm)
   (13Z)-octadecenoyl-CoA + AMP + PPi -> pmet_HMR_2962_REV  (endoplasmic reticulum)
   Genes: ACSL4 or ACSBG1 or ACSL3 or ACSL1

161. (reversible) (No1)
   0.00023148 prot_O60488 [extracellular] + pmet_HMR_2962_REV [endoplasmic reticulum] -> (13Z)-octadecenoic acid [endoplasmic reticulum] + ATP [endoplasmic reticulum] + CoA [endoplasmic reticulum]
   Genes: ACSL4

162. (reversible) (No2)
   0.00023148 prot_Q96GR2 [extracellular] + pmet_HMR_2962_REV [endoplasmic reticulum] -> (13Z)-octadecenoic acid [endoplasmic reticulum] + ATP [endoplasmic reticulum] + CoA [endoplasmic reticulum]
   Genes: ACSBG1

163. (reversible) (No3)
   0.00023148 prot_O95573 [extracellular] + pmet_HMR_2962_REV [endoplasmic reticulum] -> (13Z)-octadecenoic acid [endoplasmic reticulum] + ATP [endoplasmic reticulum] + CoA [endoplasmic reticulum]
   Genes: ACSL3

164. (reversible) (No4)
   0.00023148 prot_P33121 [extracellular] + pmet_HMR_2962_REV [endoplasmic reticulum] -> (13Z)-octadecenoic acid [endoplasmic reticulum] + ATP [endoplasmic reticulum] + CoA [endoplasmic reticulum]
   Genes: ACSL1

165. (No2)
   0.0095785 prot_Q96GR2 [extracellular] + pmet_HMR_2962 [endoplasmic reticulum] -> (13Z)-octadecenoyl-CoA [endoplasmic reticulum] + AMP [endoplasmic reticulum] + PPi [endoplasmic reticulum]
   Genes: ACSBG1

166. (No3)
   0.0095785 prot_O95573 [extracellular] + pmet_HMR_2962 [endoplasmic reticulum] -> (13Z)-octadecenoyl-CoA [endoplasmic reticulum] + AMP [endoplasmic reticulum] + PPi [endoplasmic reticulum]
   Genes: ACSL3

167. (No4)
   0.0095785 prot_P33121 [extracellular] + pmet_HMR_2962 [endoplasmic reticulum] -> (13Z)-octadecenoyl-CoA [endoplasmic reticulum] + AMP [endoplasmic reticulum] + PPi [endoplasmic reticulum]
   Genes: ACSL1

168. (arm)
   AMP + cis-vaccenoyl-CoA + PPi -> pmet_HMR_2963  (endoplasmic reticulum)
   Genes: ACSL4 or ACSBG1 or ACSL3 or ACSL1

169. (No1)
   0.00023148 prot_O60488 [extracellular] + pmet_HMR_2963 [endoplasmic reticulum] -> ATP [endoplasmic reticulum] + cis-vaccenic acid [endoplasmic reticulum] + CoA [endoplasmic reticulum]
   Genes: ACSL4

170. (reversible) (arm)
   ATP + cis-vaccenic acid + CoA -> pmet_HMR_2963_REV  (endoplasmic reticulum)
   Genes: ACSL4 or ACSBG1 or ACSL3 or ACSL1

171. (reversible) (No1)
   0.0095785 prot_O60488 [extracellular] + pmet_HMR_2963_REV [endoplasmic reticulum] -> AMP [endoplasmic reticulum] + cis-vaccenoyl-CoA [endoplasmic reticulum] + PPi [endoplasmic reticulum]
   Genes: ACSL4

172. (reversible) (No2)
   0.0095785 prot_Q96GR2 [extracellular] + pmet_HMR_2963_REV [endoplasmic reticulum] -> AMP [endoplasmic reticulum] + cis-vaccenoyl-CoA [endoplasmic reticulum] + PPi [endoplasmic reticulum]
   Genes: ACSBG1

173. (reversible) (No3)
   0.0095785 prot_O95573 [extracellular] + pmet_HMR_2963_REV [endoplasmic reticulum] -> AMP [endoplasmic reticulum] + cis-vaccenoyl-CoA [endoplasmic reticulum] + PPi [endoplasmic reticulum]
   Genes: ACSL3

174. (reversible) (No4)
   0.0095785 prot_P33121 [extracellular] + pmet_HMR_2963_REV [endoplasmic reticulum] -> AMP [endoplasmic reticulum] + cis-vaccenoyl-CoA [endoplasmic reticulum] + PPi [endoplasmic reticulum]
   Genes: ACSL1

175. (No2)
   0.00023148 prot_Q96GR2 [extracellular] + pmet_HMR_2963 [endoplasmic reticulum] -> ATP [endoplasmic reticulum] + cis-vaccenic acid [endoplasmic reticulum] + CoA [endoplasmic reticulum]
   Genes: ACSBG1

176. (No3)
   0.00023148 prot_O95573 [extracellular] + pmet_HMR_2963 [endoplasmic reticulum] -> ATP [endoplasmic reticulum] + cis-vaccenic acid [endoplasmic reticulum] + CoA [endoplasmic reticulum]
   Genes: ACSL3

177. (No4)
   0.00023148 prot_P33121 [extracellular] + pmet_HMR_2963 [endoplasmic reticulum] -> ATP [endoplasmic reticulum] + cis-vaccenic acid [endoplasmic reticulum] + CoA [endoplasmic reticulum]
   Genes: ACSL1

178. (arm)
   (6Z,9Z)-octadecadienoic acid + ATP + CoA -> pmet_HMR_2964  (endoplasmic reticulum)
   Genes: ACSL4 or ACSBG1 or ACSL3 or ACSL1

179. (No1)
   0.0095785 prot_O60488 [extracellular] + pmet_HMR_2964 [endoplasmic reticulum] -> (6Z,9Z)-octadecadienoyl-CoA [endoplasmic reticulum] + AMP [endoplasmic reticulum] + PPi [endoplasmic reticulum]
   Genes: ACSL4

180. (reversible) (arm)
   (6Z,9Z)-octadecadienoyl-CoA + AMP + PPi -> pmet_HMR_2964_REV  (endoplasmic reticulum)
   Genes: ACSL4 or ACSBG1 or ACSL3 or ACSL1

181. (reversible) (No1)
   0.00023148 prot_O60488 [extracellular] + pmet_HMR_2964_REV [endoplasmic reticulum] -> (6Z,9Z)-octadecadienoic acid [endoplasmic reticulum] + ATP [endoplasmic reticulum] + CoA [endoplasmic reticulum]
   Genes: ACSL4

182. (reversible) (No2)
   0.00023148 prot_Q96GR2 [extracellular] + pmet_HMR_2964_REV [endoplasmic reticulum] -> (6Z,9Z)-octadecadienoic acid [endoplasmic reticulum] + ATP [endoplasmic reticulum] + CoA [endoplasmic reticulum]
   Genes: ACSBG1

183. (reversible) (No3)
   0.00023148 prot_O95573 [extracellular] + pmet_HMR_2964_REV [endoplasmic reticulum] -> (6Z,9Z)-octadecadienoic acid [endoplasmic reticulum] + ATP [endoplasmic reticulum] + CoA [endoplasmic reticulum]
   Genes: ACSL3

184. (reversible) (No4)
   0.00023148 prot_P33121 [extracellular] + pmet_HMR_2964_REV [endoplasmic reticulum] -> (6Z,9Z)-octadecadienoic acid [endoplasmic reticulum] + ATP [endoplasmic reticulum] + CoA [endoplasmic reticulum]
   Genes: ACSL1

185. (No2)
   0.0095785 prot_Q96GR2 [extracellular] + pmet_HMR_2964 [endoplasmic reticulum] -> (6Z,9Z)-octadecadienoyl-CoA [endoplasmic reticulum] + AMP [endoplasmic reticulum] + PPi [endoplasmic reticulum]
   Genes: ACSBG1

186. (No3)
   0.0095785 prot_O95573 [extracellular] + pmet_HMR_2964 [endoplasmic reticulum] -> (6Z,9Z)-octadecadienoyl-CoA [endoplasmic reticulum] + AMP [endoplasmic reticulum] + PPi [endoplasmic reticulum]
   Genes: ACSL3

187. (No4)
   0.0095785 prot_P33121 [extracellular] + pmet_HMR_2964 [endoplasmic reticulum] -> (6Z,9Z)-octadecadienoyl-CoA [endoplasmic reticulum] + AMP [endoplasmic reticulum] + PPi [endoplasmic reticulum]
   Genes: ACSL1

188. (arm)
   AMP + nonadecanoyl-CoA + PPi -> pmet_HMR_2965  (endoplasmic reticulum)
   Genes: ACSL4 or ACSBG1 or ACSL3 or ACSL1

189. (No1)
   0.00023148 prot_O60488 [extracellular] + pmet_HMR_2965 [endoplasmic reticulum] -> ATP [endoplasmic reticulum] + CoA [endoplasmic reticulum] + nonadecylic acid [endoplasmic reticulum]
   Genes: ACSL4

190. (reversible) (arm)
   ATP + CoA + nonadecylic acid -> pmet_HMR_2965_REV  (endoplasmic reticulum)
   Genes: ACSL4 or ACSBG1 or ACSL3 or ACSL1

191. (reversible) (No1)
   0.0095785 prot_O60488 [extracellular] + pmet_HMR_2965_REV [endoplasmic reticulum] -> AMP [endoplasmic reticulum] + nonadecanoyl-CoA [endoplasmic reticulum] + PPi [endoplasmic reticulum]
   Genes: ACSL4

192. (reversible) (No2)
   0.0095785 prot_Q96GR2 [extracellular] + pmet_HMR_2965_REV [endoplasmic reticulum] -> AMP [endoplasmic reticulum] + nonadecanoyl-CoA [endoplasmic reticulum] + PPi [endoplasmic reticulum]
   Genes: ACSBG1

193. (reversible) (No3)
   0.0095785 prot_O95573 [extracellular] + pmet_HMR_2965_REV [endoplasmic reticulum] -> AMP [endoplasmic reticulum] + nonadecanoyl-CoA [endoplasmic reticulum] + PPi [endoplasmic reticulum]
   Genes: ACSL3

194. (reversible) (No4)
   0.0095785 prot_P33121 [extracellular] + pmet_HMR_2965_REV [endoplasmic reticulum] -> AMP [endoplasmic reticulum] + nonadecanoyl-CoA [endoplasmic reticulum] + PPi [endoplasmic reticulum]
   Genes: ACSL1

195. (No2)
   0.00023148 prot_Q96GR2 [extracellular] + pmet_HMR_2965 [endoplasmic reticulum] -> ATP [endoplasmic reticulum] + CoA [endoplasmic reticulum] + nonadecylic acid [endoplasmic reticulum]
   Genes: ACSBG1

196. (No3)
   0.00023148 prot_O95573 [extracellular] + pmet_HMR_2965 [endoplasmic reticulum] -> ATP [endoplasmic reticulum] + CoA [endoplasmic reticulum] + nonadecylic acid [endoplasmic reticulum]
   Genes: ACSL3

197. (No4)
   0.00023148 prot_P33121 [extracellular] + pmet_HMR_2965 [endoplasmic reticulum] -> ATP [endoplasmic reticulum] + CoA [endoplasmic reticulum] + nonadecylic acid [endoplasmic reticulum]
   Genes: ACSL1

198. (arm)
   AMP + eicosanoyl-CoA + PPi -> pmet_HMR_2966  (endoplasmic reticulum)
   Genes: ACSL4 or ACSBG1 or ACSL3 or ACSL1

199. (No1)
   0.00023148 prot_O60488 [extracellular] + pmet_HMR_2966 [endoplasmic reticulum] -> ATP [endoplasmic reticulum] + CoA [endoplasmic reticulum] + eicosanoate [endoplasmic reticulum]
   Genes: ACSL4

200. (reversible) (arm)
   ATP + CoA + eicosanoate -> pmet_HMR_2966_REV  (endoplasmic reticulum)
   Genes: ACSL4 or ACSBG1 or ACSL3 or ACSL1

201. (reversible) (No1)
   0.0095785 prot_O60488 [extracellular] + pmet_HMR_2966_REV [endoplasmic reticulum] -> AMP [endoplasmic reticulum] + eicosanoyl-CoA [endoplasmic reticulum] + PPi [endoplasmic reticulum]
   Genes: ACSL4

202. (reversible) (No2)
   0.0095785 prot_Q96GR2 [extracellular] + pmet_HMR_2966_REV [endoplasmic reticulum] -> AMP [endoplasmic reticulum] + eicosanoyl-CoA [endoplasmic reticulum] + PPi [endoplasmic reticulum]
   Genes: ACSBG1

203. (reversible) (No3)
   0.0095785 prot_O95573 [extracellular] + pmet_HMR_2966_REV [endoplasmic reticulum] -> AMP [endoplasmic reticulum] + eicosanoyl-CoA [endoplasmic reticulum] + PPi [endoplasmic reticulum]
   Genes: ACSL3

204. (reversible) (No4)
   0.0095785 prot_P33121 [extracellular] + pmet_HMR_2966_REV [endoplasmic reticulum] -> AMP [endoplasmic reticulum] + eicosanoyl-CoA [endoplasmic reticulum] + PPi [endoplasmic reticulum]
   Genes: ACSL1

205. (No2)
   0.00023148 prot_Q96GR2 [extracellular] + pmet_HMR_2966 [endoplasmic reticulum] -> ATP [endoplasmic reticulum] + CoA [endoplasmic reticulum] + eicosanoate [endoplasmic reticulum]
   Genes: ACSBG1

206. (No3)
   0.00023148 prot_O95573 [extracellular] + pmet_HMR_2966 [endoplasmic reticulum] -> ATP [endoplasmic reticulum] + CoA [endoplasmic reticulum] + eicosanoate [endoplasmic reticulum]
   Genes: ACSL3

207. (No4)
   0.00023148 prot_P33121 [extracellular] + pmet_HMR_2966 [endoplasmic reticulum] -> ATP [endoplasmic reticulum] + CoA [endoplasmic reticulum] + eicosanoate [endoplasmic reticulum]
   Genes: ACSL1

208. (arm)
   (11Z)-eicosenoyl-CoA + AMP + PPi -> pmet_HMR_2967  (endoplasmic reticulum)
   Genes: ACSL4 or ACSBG1 or ACSL3 or ACSL1

209. (No1)
   0.00023148 prot_O60488 [extracellular] + pmet_HMR_2967 [endoplasmic reticulum] -> ATP [endoplasmic reticulum] + cis-gondoic acid [endoplasmic reticulum] + CoA [endoplasmic reticulum]
   Genes: ACSL4

210. (reversible) (arm)
   ATP + cis-gondoic acid + CoA -> pmet_HMR_2967_REV  (endoplasmic reticulum)
   Genes: ACSL4 or ACSBG1 or ACSL3 or ACSL1

211. (reversible) (No1)
   0.0095785 prot_O60488 [extracellular] + pmet_HMR_2967_REV [endoplasmic reticulum] -> (11Z)-eicosenoyl-CoA [endoplasmic reticulum] + AMP [endoplasmic reticulum] + PPi [endoplasmic reticulum]
   Genes: ACSL4

212. (reversible) (No2)
   0.0095785 prot_Q96GR2 [extracellular] + pmet_HMR_2967_REV [endoplasmic reticulum] -> (11Z)-eicosenoyl-CoA [endoplasmic reticulum] + AMP [endoplasmic reticulum] + PPi [endoplasmic reticulum]
   Genes: ACSBG1

213. (reversible) (No3)
   0.0095785 prot_O95573 [extracellular] + pmet_HMR_2967_REV [endoplasmic reticulum] -> (11Z)-eicosenoyl-CoA [endoplasmic reticulum] + AMP [endoplasmic reticulum] + PPi [endoplasmic reticulum]
   Genes: ACSL3

214. (reversible) (No4)
   0.0095785 prot_P33121 [extracellular] + pmet_HMR_2967_REV [endoplasmic reticulum] -> (11Z)-eicosenoyl-CoA [endoplasmic reticulum] + AMP [endoplasmic reticulum] + PPi [endoplasmic reticulum]
   Genes: ACSL1

215. (No2)
   0.00023148 prot_Q96GR2 [extracellular] + pmet_HMR_2967 [endoplasmic reticulum] -> ATP [endoplasmic reticulum] + cis-gondoic acid [endoplasmic reticulum] + CoA [endoplasmic reticulum]
   Genes: ACSBG1

216. (No3)
   0.00023148 prot_O95573 [extracellular] + pmet_HMR_2967 [endoplasmic reticulum] -> ATP [endoplasmic reticulum] + cis-gondoic acid [endoplasmic reticulum] + CoA [endoplasmic reticulum]
   Genes: ACSL3

217. (No4)
   0.00023148 prot_P33121 [extracellular] + pmet_HMR_2967 [endoplasmic reticulum] -> ATP [endoplasmic reticulum] + cis-gondoic acid [endoplasmic reticulum] + CoA [endoplasmic reticulum]
   Genes: ACSL1

218. (arm)
   (13Z)-eicosenoic acid + ATP + CoA -> pmet_HMR_2968  (endoplasmic reticulum)
   Genes: ACSL4 or ACSBG1 or ACSL3 or ACSL1

219. (No1)
   0.0095785 prot_O60488 [extracellular] + pmet_HMR_2968 [endoplasmic reticulum] -> (13Z)-eicosenoyl-CoA [endoplasmic reticulum] + AMP [endoplasmic reticulum] + PPi [endoplasmic reticulum]
   Genes: ACSL4

220. (reversible) (arm)
   (13Z)-eicosenoyl-CoA + AMP + PPi -> pmet_HMR_2968_REV  (endoplasmic reticulum)
   Genes: ACSL4 or ACSBG1 or ACSL3 or ACSL1

221. (reversible) (No1)
   0.00023148 prot_O60488 [extracellular] + pmet_HMR_2968_REV [endoplasmic reticulum] -> (13Z)-eicosenoic acid [endoplasmic reticulum] + ATP [endoplasmic reticulum] + CoA [endoplasmic reticulum]
   Genes: ACSL4

222. (reversible) (No2)
   0.00023148 prot_Q96GR2 [extracellular] + pmet_HMR_2968_REV [endoplasmic reticulum] -> (13Z)-eicosenoic acid [endoplasmic reticulum] + ATP [endoplasmic reticulum] + CoA [endoplasmic reticulum]
   Genes: ACSBG1

223. (reversible) (No3)
   0.00023148 prot_O95573 [extracellular] + pmet_HMR_2968_REV [endoplasmic reticulum] -> (13Z)-eicosenoic acid [endoplasmic reticulum] + ATP [endoplasmic reticulum] + CoA [endoplasmic reticulum]
   Genes: ACSL3

224. (reversible) (No4)
   0.00023148 prot_P33121 [extracellular] + pmet_HMR_2968_REV [endoplasmic reticulum] -> (13Z)-eicosenoic acid [endoplasmic reticulum] + ATP [endoplasmic reticulum] + CoA [endoplasmic reticulum]
   Genes: ACSL1

225. (No2)
   0.0095785 prot_Q96GR2 [extracellular] + pmet_HMR_2968 [endoplasmic reticulum] -> (13Z)-eicosenoyl-CoA [endoplasmic reticulum] + AMP [endoplasmic reticulum] + PPi [endoplasmic reticulum]
   Genes: ACSBG1

226. (No3)
   0.0095785 prot_O95573 [extracellular] + pmet_HMR_2968 [endoplasmic reticulum] -> (13Z)-eicosenoyl-CoA [endoplasmic reticulum] + AMP [endoplasmic reticulum] + PPi [endoplasmic reticulum]
   Genes: ACSL3

227. (No4)
   0.0095785 prot_P33121 [extracellular] + pmet_HMR_2968 [endoplasmic reticulum] -> (13Z)-eicosenoyl-CoA [endoplasmic reticulum] + AMP [endoplasmic reticulum] + PPi [endoplasmic reticulum]
   Genes: ACSL1

228. (arm)
   9-eicosenoic acid + ATP + CoA -> pmet_HMR_2969  (endoplasmic reticulum)
   Genes: ACSL4 or ACSBG1 or ACSL3 or ACSL1

229. (No1)
   0.0095785 prot_O60488 [extracellular] + pmet_HMR_2969 [endoplasmic reticulum] -> 9-eicosenoyl-CoA [endoplasmic reticulum] + AMP [endoplasmic reticulum] + PPi [endoplasmic reticulum]
   Genes: ACSL4

230. (reversible) (arm)
   9-eicosenoyl-CoA + AMP + PPi -> pmet_HMR_2969_REV  (endoplasmic reticulum)
   Genes: ACSL4 or ACSBG1 or ACSL3 or ACSL1

231. (reversible) (No1)
   0.00023148 prot_O60488 [extracellular] + pmet_HMR_2969_REV [endoplasmic reticulum] -> 9-eicosenoic acid [endoplasmic reticulum] + ATP [endoplasmic reticulum] + CoA [endoplasmic reticulum]
   Genes: ACSL4

232. (reversible) (No2)
   0.00023148 prot_Q96GR2 [extracellular] + pmet_HMR_2969_REV [endoplasmic reticulum] -> 9-eicosenoic acid [endoplasmic reticulum] + ATP [endoplasmic reticulum] + CoA [endoplasmic reticulum]
   Genes: ACSBG1

233. (reversible) (No3)
   0.00023148 prot_O95573 [extracellular] + pmet_HMR_2969_REV [endoplasmic reticulum] -> 9-eicosenoic acid [endoplasmic reticulum] + ATP [endoplasmic reticulum] + CoA [endoplasmic reticulum]
   Genes: ACSL3

234. (reversible) (No4)
   0.00023148 prot_P33121 [extracellular] + pmet_HMR_2969_REV [endoplasmic reticulum] -> 9-eicosenoic acid [endoplasmic reticulum] + ATP [endoplasmic reticulum] + CoA [endoplasmic reticulum]
   Genes: ACSL1

235. (No2)
   0.0095785 prot_Q96GR2 [extracellular] + pmet_HMR_2969 [endoplasmic reticulum] -> 9-eicosenoyl-CoA [endoplasmic reticulum] + AMP [endoplasmic reticulum] + PPi [endoplasmic reticulum]
   Genes: ACSBG1

236. (No3)
   0.0095785 prot_O95573 [extracellular] + pmet_HMR_2969 [endoplasmic reticulum] -> 9-eicosenoyl-CoA [endoplasmic reticulum] + AMP [endoplasmic reticulum] + PPi [endoplasmic reticulum]
   Genes: ACSL3

237. (No4)
   0.0095785 prot_P33121 [extracellular] + pmet_HMR_2969 [endoplasmic reticulum] -> 9-eicosenoyl-CoA [endoplasmic reticulum] + AMP [endoplasmic reticulum] + PPi [endoplasmic reticulum]
   Genes: ACSL1

238. (arm)
   (8Z,11Z)-eicosadienoyl-CoA + AMP + PPi -> pmet_HMR_2970  (endoplasmic reticulum)
   Genes: ACSL4 or ACSBG1 or ACSL3 or ACSL1

239. (No1)
   0.00023148 prot_O60488 [extracellular] + pmet_HMR_2970 [endoplasmic reticulum] -> 8,11-eicosadienoic acid [endoplasmic reticulum] + ATP [endoplasmic reticulum] + CoA [endoplasmic reticulum]
   Genes: ACSL4

240. (reversible) (arm)
   8,11-eicosadienoic acid + ATP + CoA -> pmet_HMR_2970_REV  (endoplasmic reticulum)
   Genes: ACSL4 or ACSBG1 or ACSL3 or ACSL1

241. (reversible) (No1)
   0.0095785 prot_O60488 [extracellular] + pmet_HMR_2970_REV [endoplasmic reticulum] -> (8Z,11Z)-eicosadienoyl-CoA [endoplasmic reticulum] + AMP [endoplasmic reticulum] + PPi [endoplasmic reticulum]
   Genes: ACSL4

242. (reversible) (No2)
   0.0095785 prot_Q96GR2 [extracellular] + pmet_HMR_2970_REV [endoplasmic reticulum] -> (8Z,11Z)-eicosadienoyl-CoA [endoplasmic reticulum] + AMP [endoplasmic reticulum] + PPi [endoplasmic reticulum]
   Genes: ACSBG1

243. (reversible) (No3)
   0.0095785 prot_O95573 [extracellular] + pmet_HMR_2970_REV [endoplasmic reticulum] -> (8Z,11Z)-eicosadienoyl-CoA [endoplasmic reticulum] + AMP [endoplasmic reticulum] + PPi [endoplasmic reticulum]
   Genes: ACSL3

244. (reversible) (No4)
   0.0095785 prot_P33121 [extracellular] + pmet_HMR_2970_REV [endoplasmic reticulum] -> (8Z,11Z)-eicosadienoyl-CoA [endoplasmic reticulum] + AMP [endoplasmic reticulum] + PPi [endoplasmic reticulum]
   Genes: ACSL1

245. (No2)
   0.00023148 prot_Q96GR2 [extracellular] + pmet_HMR_2970 [endoplasmic reticulum] -> 8,11-eicosadienoic acid [endoplasmic reticulum] + ATP [endoplasmic reticulum] + CoA [endoplasmic reticulum]
   Genes: ACSBG1

246. (No3)
   0.00023148 prot_O95573 [extracellular] + pmet_HMR_2970 [endoplasmic reticulum] -> 8,11-eicosadienoic acid [endoplasmic reticulum] + ATP [endoplasmic reticulum] + CoA [endoplasmic reticulum]
   Genes: ACSL3

247. (No4)
   0.00023148 prot_P33121 [extracellular] + pmet_HMR_2970 [endoplasmic reticulum] -> 8,11-eicosadienoic acid [endoplasmic reticulum] + ATP [endoplasmic reticulum] + CoA [endoplasmic reticulum]
   Genes: ACSL1

248. (arm)
   (5Z,8Z,11Z)-eicosatrienoyl-CoA + AMP + H+ + PPi -> pmet_HMR_2971  (endoplasmic reticulum)
   Genes: ACSL4 or ACSBG1 or ACSL3 or ACSL1

249. (No1)
   0.00023148 prot_O60488 [extracellular] + pmet_HMR_2971 [endoplasmic reticulum] -> ATP [endoplasmic reticulum] + CoA [endoplasmic reticulum] + mead acid [endoplasmic reticulum]
   Genes: ACSL4

250. (reversible) (arm)
   ATP + CoA + mead acid -> pmet_HMR_2971_REV  (endoplasmic reticulum)
   Genes: ACSL4 or ACSBG1 or ACSL3 or ACSL1

251. (reversible) (No1)
   0.0095785 prot_O60488 [extracellular] + pmet_HMR_2971_REV [endoplasmic reticulum] -> (5Z,8Z,11Z)-eicosatrienoyl-CoA [endoplasmic reticulum] + AMP [endoplasmic reticulum] + H+ [endoplasmic reticulum] + PPi [endoplasmic reticulum]
   Genes: ACSL4

252. (reversible) (No2)
   0.0095785 prot_Q96GR2 [extracellular] + pmet_HMR_2971_REV [endoplasmic reticulum] -> (5Z,8Z,11Z)-eicosatrienoyl-CoA [endoplasmic reticulum] + AMP [endoplasmic reticulum] + H+ [endoplasmic reticulum] + PPi [endoplasmic reticulum]
   Genes: ACSBG1

253. (reversible) (No3)
   0.0095785 prot_O95573 [extracellular] + pmet_HMR_2971_REV [endoplasmic reticulum] -> (5Z,8Z,11Z)-eicosatrienoyl-CoA [endoplasmic reticulum] + AMP [endoplasmic reticulum] + H+ [endoplasmic reticulum] + PPi [endoplasmic reticulum]
   Genes: ACSL3

254. (reversible) (No4)
   0.0095785 prot_P33121 [extracellular] + pmet_HMR_2971_REV [endoplasmic reticulum] -> (5Z,8Z,11Z)-eicosatrienoyl-CoA [endoplasmic reticulum] + AMP [endoplasmic reticulum] + H+ [endoplasmic reticulum] + PPi [endoplasmic reticulum]
   Genes: ACSL1

255. (No2)
   0.00023148 prot_Q96GR2 [extracellular] + pmet_HMR_2971 [endoplasmic reticulum] -> ATP [endoplasmic reticulum] + CoA [endoplasmic reticulum] + mead acid [endoplasmic reticulum]
   Genes: ACSBG1

256. (No3)
   0.00023148 prot_O95573 [extracellular] + pmet_HMR_2971 [endoplasmic reticulum] -> ATP [endoplasmic reticulum] + CoA [endoplasmic reticulum] + mead acid [endoplasmic reticulum]
   Genes: ACSL3

257. (No4)
   0.00023148 prot_P33121 [extracellular] + pmet_HMR_2971 [endoplasmic reticulum] -> ATP [endoplasmic reticulum] + CoA [endoplasmic reticulum] + mead acid [endoplasmic reticulum]
   Genes: ACSL1

258. (arm)
   AMP + heneicosanoyl-CoA + PPi -> pmet_HMR_2972  (endoplasmic reticulum)
   Genes: ACSL4 or ACSBG1 or ACSL3 or ACSL1

259. (No1)
   0.00023148 prot_O60488 [extracellular] + pmet_HMR_2972 [endoplasmic reticulum] -> ATP [endoplasmic reticulum] + CoA [endoplasmic reticulum] + henicosanoic acid [endoplasmic reticulum]
   Genes: ACSL4

260. (reversible) (arm)
   ATP + CoA + henicosanoic acid -> pmet_HMR_2972_REV  (endoplasmic reticulum)
   Genes: ACSL4 or ACSBG1 or ACSL3 or ACSL1

261. (reversible) (No1)
   0.0095785 prot_O60488 [extracellular] + pmet_HMR_2972_REV [endoplasmic reticulum] -> AMP [endoplasmic reticulum] + heneicosanoyl-CoA [endoplasmic reticulum] + PPi [endoplasmic reticulum]
   Genes: ACSL4

262. (reversible) (No2)
   0.0095785 prot_Q96GR2 [extracellular] + pmet_HMR_2972_REV [endoplasmic reticulum] -> AMP [endoplasmic reticulum] + heneicosanoyl-CoA [endoplasmic reticulum] + PPi [endoplasmic reticulum]
   Genes: ACSBG1

263. (reversible) (No3)
   0.0095785 prot_O95573 [extracellular] + pmet_HMR_2972_REV [endoplasmic reticulum] -> AMP [endoplasmic reticulum] + heneicosanoyl-CoA [endoplasmic reticulum] + PPi [endoplasmic reticulum]
   Genes: ACSL3

264. (reversible) (No4)
   0.0095785 prot_P33121 [extracellular] + pmet_HMR_2972_REV [endoplasmic reticulum] -> AMP [endoplasmic reticulum] + heneicosanoyl-CoA [endoplasmic reticulum] + PPi [endoplasmic reticulum]
   Genes: ACSL1

265. (No2)
   0.00023148 prot_Q96GR2 [extracellular] + pmet_HMR_2972 [endoplasmic reticulum] -> ATP [endoplasmic reticulum] + CoA [endoplasmic reticulum] + henicosanoic acid [endoplasmic reticulum]
   Genes: ACSBG1

266. (No3)
   0.00023148 prot_O95573 [extracellular] + pmet_HMR_2972 [endoplasmic reticulum] -> ATP [endoplasmic reticulum] + CoA [endoplasmic reticulum] + henicosanoic acid [endoplasmic reticulum]
   Genes: ACSL3

267. (No4)
   0.00023148 prot_P33121 [extracellular] + pmet_HMR_2972 [endoplasmic reticulum] -> ATP [endoplasmic reticulum] + CoA [endoplasmic reticulum] + henicosanoic acid [endoplasmic reticulum]
   Genes: ACSL1

268. (arm)
   AMP + docosanoyl-CoA + PPi -> pmet_HMR_2973  (endoplasmic reticulum)
   Genes: ACSL4 or ACSBG1 or ACSL3 or ACSL1

269. (No1)
   0.00023148 prot_O60488 [extracellular] + pmet_HMR_2973 [endoplasmic reticulum] -> ATP [endoplasmic reticulum] + behenic acid [endoplasmic reticulum] + CoA [endoplasmic reticulum]
   Genes: ACSL4

270. (reversible) (arm)
   ATP + behenic acid + CoA -> pmet_HMR_2973_REV  (endoplasmic reticulum)
   Genes: ACSL4 or ACSBG1 or ACSL3 or ACSL1

271. (reversible) (No1)
   0.0095785 prot_O60488 [extracellular] + pmet_HMR_2973_REV [endoplasmic reticulum] -> AMP [endoplasmic reticulum] + docosanoyl-CoA [endoplasmic reticulum] + PPi [endoplasmic reticulum]
   Genes: ACSL4

272. (reversible) (No2)
   0.0095785 prot_Q96GR2 [extracellular] + pmet_HMR_2973_REV [endoplasmic reticulum] -> AMP [endoplasmic reticulum] + docosanoyl-CoA [endoplasmic reticulum] + PPi [endoplasmic reticulum]
   Genes: ACSBG1

273. (reversible) (No3)
   0.0095785 prot_O95573 [extracellular] + pmet_HMR_2973_REV [endoplasmic reticulum] -> AMP [endoplasmic reticulum] + docosanoyl-CoA [endoplasmic reticulum] + PPi [endoplasmic reticulum]
   Genes: ACSL3

274. (reversible) (No4)
   0.0095785 prot_P33121 [extracellular] + pmet_HMR_2973_REV [endoplasmic reticulum] -> AMP [endoplasmic reticulum] + docosanoyl-CoA [endoplasmic reticulum] + PPi [endoplasmic reticulum]
   Genes: ACSL1

275. (No2)
   0.00023148 prot_Q96GR2 [extracellular] + pmet_HMR_2973 [endoplasmic reticulum] -> ATP [endoplasmic reticulum] + behenic acid [endoplasmic reticulum] + CoA [endoplasmic reticulum]
   Genes: ACSBG1

276. (No3)
   0.00023148 prot_O95573 [extracellular] + pmet_HMR_2973 [endoplasmic reticulum] -> ATP [endoplasmic reticulum] + behenic acid [endoplasmic reticulum] + CoA [endoplasmic reticulum]
   Genes: ACSL3

277. (No4)
   0.00023148 prot_P33121 [extracellular] + pmet_HMR_2973 [endoplasmic reticulum] -> ATP [endoplasmic reticulum] + behenic acid [endoplasmic reticulum] + CoA [endoplasmic reticulum]
   Genes: ACSL1

278. (arm)
   (13Z)-docosenoyl-CoA + AMP + PPi -> pmet_HMR_2974  (endoplasmic reticulum)
   Genes: ACSL4 or ACSBG1 or ACSL3 or ACSL1

279. (No1)
   0.00023148 prot_O60488 [extracellular] + pmet_HMR_2974 [endoplasmic reticulum] -> ATP [endoplasmic reticulum] + cis-erucic acid [endoplasmic reticulum] + CoA [endoplasmic reticulum]
   Genes: ACSL4